Microbial metabolism in diverse environments - Mycolicibacter heraklionensis (part 1 of 2)
KEGG pathway mher01120
Organism: Mycolicibacter heraklionensis (Prokaryotes > Bacteria > Actinomycetota > Mycolicibacter)
Genes are placed on KEGG's reference pathway by orthology. The organism may not use every step.
Class: Pathway map

[Pentose phosphate pathway (Pentose phosphate cycle) (module M00004, complete in this genome)]
Step 1: beta-D-Glucose 6-phosphate <=> D-Glucono-1,5-lactone 6-phosphate. beta-D-Glucose 6-phosphate + NADP+ <=> D-Glucono-1,5-lactone 6-phosphate + NADPH + H+ (R02736, EC 1.1.1.363, 1.1.1.49). Catalysed by glucose-6-phosphate 1-dehydrogenase: zwf (K3U94_12730). Alternatively: beta-D-Glucose 6-phosphate + NAD+ <=> D-Glucono-1,5-lactone 6-phosphate + NADH + H+ (R10907, EC 1.1.1.363). Catalysed by glucose-6-phosphate 1-dehydrogenase: zwf.
Step 2: D-Glucono-1,5-lactone 6-phosphate <=> 6-Phospho-D-gluconate. D-Glucono-1,5-lactone 6-phosphate + H2O <=> 6-Phospho-D-gluconate (R02035, EC 3.1.1.31). Catalysed by 6-phosphogluconolactonase: pgl (K3U94_12740).
Step 3: 6-Phospho-D-gluconate <=> D-Ribulose 5-phosphate. 6-Phospho-D-gluconate + NADP+ <=> D-Ribulose 5-phosphate + CO2 + NADPH + H+ (R01528, EC 1.1.1.44). Catalysed by 6-phosphogluconate dehydrogenase: gndA (K3U94_11090), gnd (K3U94_11280). Alternatively: 6-Phospho-D-gluconate + NAD+ <=> D-Ribulose 5-phosphate + CO2 + NADH + H+ (R10221, EC 1.1.1.343). Catalysed by 6-phosphogluconate dehydrogenase: gndA, gnd.
Step 4: D-Ribulose 5-phosphate <=> D-Xylulose 5-phosphate (R01529, EC 5.1.3.1). Catalysed by ribulose-phosphate 3-epimerase: rpe (K3U94_00550), rpe (K3U94_12850).
Step 5: From the product of step 3: D-Ribulose 5-phosphate <=> D-Ribose 5-phosphate. D-Ribose 5-phosphate <=> D-Ribulose 5-phosphate (R01056, EC 5.3.1.6). Catalysed by ribose 5-phosphate isomerase B: K3U94_07920.
Step 6: D-Ribose 5-phosphate + D-Xylulose 5-phosphate <=> Sedoheptulose 7-phosphate + D-Glyceraldehyde 3-phosphate. Sedoheptulose 7-phosphate + D-Glyceraldehyde 3-phosphate <=> D-Ribose 5-phosphate + D-Xylulose 5-phosphate (R01641, EC 2.2.1.1). Catalysed by transketolase: tkt (K3U94_12720).
Step 7: Sedoheptulose 7-phosphate + D-Glyceraldehyde 3-phosphate <=> D-Erythrose 4-phosphate + D-Fructose 6-phosphate (R08575, EC 2.2.1.2). Catalysed by transaldolase: tal (K3U94_12725).
Step 8: D-Erythrose 4-phosphate + D-Xylulose 5-phosphate <=> D-Fructose 6-phosphate + D-Glyceraldehyde 3-phosphate. D-Fructose 6-phosphate + D-Glyceraldehyde 3-phosphate <=> D-Erythrose 4-phosphate + D-Xylulose 5-phosphate (R01067, EC 2.2.1.1). Catalysed by transketolase: tkt.
Step 9: D-Fructose 6-phosphate <=> alpha-D-Glucose 6-phosphate. alpha-D-Glucose 6-phosphate <=> D-Fructose 6-phosphate (R13199, EC 5.3.1.9). Catalysed by glucose-6-phosphate isomerase: pgi (K3U94_04875).
Step 10: alpha-D-Glucose 6-phosphate <=> beta-D-Glucose 6-phosphate (R02739, EC 5.3.1.9). Catalysed by glucose-6-phosphate isomerase: pgi.

[Trans-cinnamate degradation, trans-cinnamate => acetyl-CoA (module M00545, complete in this genome)]
Step 1: trans-Cinnamate <=> cis-3-(3-Carboxyethenyl)-3,5-cyclohexadiene-1,2-diol. trans-Cinnamate + Oxygen + NADH + H+ <=> cis-3-(3-Carboxyethenyl)-3,5-cyclohexadiene-1,2-diol + NAD+ (R06783, EC 1.14.12.19). Catalysed by 3-phenylpropionate/trans-cinnamate dioxygenase ferredoxin reductase component: K3U94_09750, K3U94_11175, K3U94_21900.
Step 2: cis-3-(3-Carboxyethenyl)-3,5-cyclohexadiene-1,2-diol <=> trans-2,3-Dihydroxycinnamate. Reaction R06785. No gene is listed for this step.
Step 3: From the substrate of step 1: trans-Cinnamate => trans-3-Hydroxycinnamate. Reaction R06781. No gene is listed for this step.
Step 4: trans-3-Hydroxycinnamate <=> trans-2,3-Dihydroxycinnamate. trans-3-Hydroxycinnamate + Oxygen + NADH + H+ <=> trans-2,3-Dihydroxycinnamate + H2O + NAD+ (R06787, EC 1.14.13.127). Catalysed by 3-(3-hydroxy-phenyl)propionate hydroxylase: K3U94_06255, K3U94_19600.
Step 5: trans-2,3-Dihydroxycinnamate <=> 2-Hydroxy-6-ketononatrienedioate. trans-2,3-Dihydroxycinnamate + Oxygen <=> 2-Hydroxy-6-ketononatrienedioate (R06788, EC 1.13.11.16). Catalysed by 2,3-dihydroxyphenylpropionate 1,2-dioxygenase: K3U94_19595.
Step 6: 2-Hydroxy-6-ketononatrienedioate <=> 2-Hydroxy-2,4-pentadienoate. 2-Hydroxy-6-ketononatrienedioate + H2O <=> 2-Hydroxy-2,4-pentadienoate + Fumarate (R06789, EC 3.7.1.14). Catalysed by 2-hydroxy-6-oxonona-2,4-dienedioate hydrolase: K3U94_19605, K3U94_19735.
Step 7: 2-Hydroxy-2,4-pentadienoate <=> 4-Hydroxy-2-oxopentanoate. 2-Hydroxy-2,4-pentadienoate + H2O <=> 4-Hydroxy-2-oxopentanoate (R02601, EC 4.2.1.80). Catalysed by 2-keto-4-pentenoate hydratase: K3U94_20785.
Step 8: 4-Hydroxy-2-oxopentanoate <=> Acetaldehyde. Acetaldehyde + Pyruvate <=> 4-Hydroxy-2-oxopentanoate (R00750, EC 4.1.3.39). Catalysed by 4-hydroxy 2-oxovalerate aldolase: dmpG (K3U94_20775).
Step 9: Acetaldehyde <=> Acetyl-CoA. Acetaldehyde + CoA + NAD+ <=> Acetyl-CoA + NADH + H+ (R00228, EC 1.2.1.10). Catalysed by acetaldehyde dehydrogenase: K3U94_20780.

[Ectoine biosynthesis, aspartate => ectoine (module M00033, complete in this genome)]
Step 1: L-Aspartate <=> 4-Phospho-L-aspartate. ATP + L-Aspartate <=> ADP + 4-Phospho-L-aspartate (R00480, EC 2.7.2.4). Catalysed by aspartate kinase: K3U94_21840.
Step 2: 4-Phospho-L-aspartate <=> L-Aspartate 4-semialdehyde. L-Aspartate 4-semialdehyde + Orthophosphate + NADP+ <=> 4-Phospho-L-aspartate + NADPH + H+ (R02291, EC 1.2.1.11). Catalysed by aspartate-semialdehyde dehydrogenase: K3U94_21835.
Step 3: L-Aspartate 4-semialdehyde <=> L-2,4-Diaminobutanoate. L-Glutamate + L-Aspartate 4-semialdehyde <=> 2-Oxoglutarate + L-2,4-Diaminobutanoate (R06977, EC 2.6.1.76). Catalysed by diaminobutyrate-2-oxoglutarate transaminase: ectB (K3U94_15435).
Step 4: L-2,4-Diaminobutanoate <=> N(gamma)-Acetyldiaminobutyrate. L-2,4-Diaminobutanoate + Acetyl-CoA <=> N(gamma)-Acetyldiaminobutyrate + CoA (R06978, EC 2.3.1.178). Catalysed by L-2,4-diaminobutyric acid acetyltransferase: ectA (K3U94_15430).
Step 5: N(gamma)-Acetyldiaminobutyrate <=> Ectoine. N(gamma)-Acetyldiaminobutyrate <=> H2O + Ectoine (R06979, EC 4.2.1.108). Catalysed by L-ectoine synthase: K3U94_15440.

[Assimilatory sulfate reduction, sulfate => H2S (module M00176, complete in this genome)]
Step 1: Sulfate <=> Adenylyl sulfate. ATP + Sulfate <=> Diphosphate + Adenylyl sulfate (R00529, EC 2.7.7.4). Catalysed by bifunctional enzyme CysN/CysC: cysC (K3U94_07150); sulfate adenylyltransferase subunit 2: cysD (K3U94_07145).
Step 2: Adenylyl sulfate <=> 3'-Phosphoadenylyl sulfate. ATP + Adenylyl sulfate <=> ADP + 3'-Phosphoadenylyl sulfate (R00509, EC 2.7.1.25). Catalysed by bifunctional enzyme CysN/CysC: cysC.
Step 3: 3'-Phosphoadenylyl sulfate <=> Sulfite. Thioredoxin + 3'-Phosphoadenylyl sulfate <=> Thioredoxin disulfide + Sulfite + Adenosine 3',5'-bisphosphate (R02021, EC 1.8.4.8). Catalysed by phosphoadenosine phosphosulfate reductase: K3U94_08305.
Step 4: Sulfite <=> Hydrogen sulfide. Hydrogen sulfide + 3 NADP+ + 3 H2O <=> Sulfite + 3 NADPH + 3 H+ (R00858, EC 1.8.1.2). Catalysed by sulfite reductase (NADPH) flavoprotein alpha-component: K3U94_08290, K3U94_21045. Alternatively: Hydrogen sulfide + 6 Oxidized ferredoxin + 3 H2O <=> Sulfite + 6 Reduced ferredoxin + 6 H+ (R00859, EC 1.8.7.1). Catalysed by sulfite reductase (ferredoxin): K3U94_08310.

[Methylcitrate cycle (module M00982, complete in this genome)]
Step 1: Oxaloacetate + Propanoyl-CoA <=> 2-Methylcitrate. Reaction R00931. No gene is listed for this step.
Step 2: 2-Methylcitrate <=> 2-Methyl-trans-aconitate. Reaction R11263. No gene is listed for this step.
Step 3: 2-Methyl-trans-aconitate <=> (Z)-But-2-ene-1,2,3-tricarboxylate. Reaction R11264. No gene is listed for this step.
  Alternative to steps 2-3: 2-Methylcitrate <=> (Z)-But-2-ene-1,2,3-tricarboxylate. 2-Methylcitrate <=> (Z)-But-2-ene-1,2,3-tricarboxylate + H2O (R04424, EC 4.2.1.79). Catalysed by 2-methylcitrate dehydratase: K3U94_06125.
Step 4: (Z)-But-2-ene-1,2,3-tricarboxylate <=> (2S,3R)-3-Hydroxybutane-1,2,3-tricarboxylate. Reaction R04425. No gene is listed for this step.
Step 5: (2S,3R)-3-Hydroxybutane-1,2,3-tricarboxylate <=> Succinate. (2S,3R)-3-Hydroxybutane-1,2,3-tricarboxylate <=> Pyruvate + Succinate (R00409, EC 4.1.3.30). Catalysed by isocitrate/methylisocitrate lyase: aceA (K3U94_02660), aceA (K3U94_11475); methylisocitrate lyase: prpB (K3U94_06130).
Step 6: Succinate <=> Fumarate. Quinone + Succinate <=> Hydroquinone + Fumarate (R02164, EC 1.3.5.1). Catalysed by succinate dehydrogenase flavoprotein subunit: K3U94_01330, sdhA (K3U94_17720); succinate dehydrogenase iron-sulfur subunit: K3U94_01325, K3U94_17725; succinate dehydrogenase cytochrome b subunit: sdhC (K3U94_17710); succinate dehydrogenase membrane anchor subunit: K3U94_17715.
Step 7: Fumarate <=> (S)-Malate. (S)-Malate <=> Fumarate + H2O (R01082, EC 4.2.1.2). Catalysed by fumarate hydratase, class II: K3U94_05865.
Step 8: (S)-Malate <=> Oxaloacetate. (S)-Malate + NAD+ <=> Oxaloacetate + NADH + H+ (R00342, EC 1.1.1.37). Catalysed by malate dehydrogenase: K3U94_06710. Alternatively: (S)-Malate + Quinone <=> Oxaloacetate + Hydroquinone (R00361, EC 1.1.5.4). Catalysed by malate dehydrogenase (quinone): mqo (K3U94_14675).

[Dissimilatory nitrate reduction, nitrate => ammonia (module M00530, complete in this genome)]
Step 1: Nitrate <=> Nitrite. Nitrite + Acceptor + H2O <=> Nitrate + Reduced acceptor (R00798, EC 1.7.99.-). Catalysed by nitrate reductase / nitrite oxidoreductase, alpha subunit: K3U94_06365; nitrate reductase / nitrite oxidoreductase, beta subunit: narH (K3U94_06370); nitrate reductase gamma subunit: narI (K3U94_06380). Alternatively: Nitrate + Hydroquinone <=> Nitrite + Quinone + H2O (R09497, EC 1.7.5.1). Catalysed by nitrate reductase / nitrite oxidoreductase, alpha subunit: K3U94_06365; nitrate reductase / nitrite oxidoreductase, beta subunit: narH; nitrate reductase gamma subunit: narI.
Step 2: Nitrite <=> Ammonia. Ammonia + 3 NAD+ + 2 H2O <=> Nitrite + 3 NADH + 3 H+ (R00787, EC 1.7.1.15). Catalysed by nitrite reductase (NADH) large subunit: nirB (K3U94_01350); nitrite reductase (NADH) small subunit: nirD (K3U94_01355).

[Phosphate acetyltransferase-acetate kinase pathway, acetyl-CoA => acetate (module M00579, complete in this genome)]
Step 1: Acetyl-CoA <=> Acetyl phosphate. Acetyl-CoA + Orthophosphate <=> CoA + Acetyl phosphate (R00230, EC 2.3.1.8). Catalysed by phosphate acetyltransferase: pta (K3U94_17130).
Step 2: Acetyl phosphate <=> Acetate. ATP + Acetate <=> ADP + Acetyl phosphate (R00315, EC 2.7.2.1). Catalysed by acetate kinase: K3U94_17125.

[Reductive citrate cycle (Arnon-Buchanan cycle) (module M00173, partly present)]
Step 1: Acetyl-CoA <=> Pyruvate. 2 Reduced ferredoxin + Acetyl-CoA + CO2 + 2 H+ <=> 2 Oxidized ferredoxin + Pyruvate + CoA (R01196, EC 1.2.7.11). Catalysed by 2-oxoglutarate/2-oxoacid ferredoxin oxidoreductase subunit alpha: K3U94_07975; 2-oxoglutarate/2-oxoacid ferredoxin oxidoreductase subunit beta: K3U94_07980.
Step 2: Pyruvate <=> Phosphoenolpyruvate. ATP + Pyruvate + H2O <=> AMP + Phosphoenolpyruvate + Orthophosphate (R00199, EC 2.7.9.2). Catalysed by pyruvate, water dikinase: ppsA (K3U94_12750).
Step 3: Phosphoenolpyruvate <=> Oxaloacetate. Reaction R00345. No gene is listed for this step.
  Alternative to steps 2-3: Pyruvate <=> Oxaloacetate. ATP + Pyruvate + HCO3- <=> ADP + Orthophosphate + Oxaloacetate (R00344, EC 6.4.1.1). Catalysed by pyruvate carboxylase: K3U94_15290.
Step 4: Oxaloacetate <=> (S)-Malate. Reaction R00342 (K3U94_06710), as in step 8 of module M00982.
Step 5: (S)-Malate <=> Fumarate. Reaction R01082 (K3U94_05865), as in step 7 of module M00982.
Step 6: Fumarate <=> Succinate. Reaction R02164 (K3U94_01330, sdhA, K3U94_01325, K3U94_17725, sdhC, K3U94_17715), as in step 6 of module M00982.
Step 7: Succinate <=> Succinyl-CoA. ATP + Succinate + CoA <=> ADP + Orthophosphate + Succinyl-CoA (R00405, EC 6.2.1.5). Catalysed by succinyl-CoA synthetase alpha subunit: sucD (K3U94_04905); succinyl-CoA synthetase beta subunit: sucC (K3U94_04900).
Step 8: Succinyl-CoA <=> 2-Oxoglutarate. 2 Reduced ferredoxin + Succinyl-CoA + CO2 + 2 H+ <=> 2 Oxidized ferredoxin + 2-Oxoglutarate + CoA (R01197, EC 1.2.7.11, 1.2.7.3). Catalysed by 2-oxoglutarate/2-oxoacid ferredoxin oxidoreductase subunit alpha: K3U94_07975; 2-oxoglutarate/2-oxoacid ferredoxin oxidoreductase subunit beta: K3U94_07980.
Step 9: 2-Oxoglutarate <=> Isocitrate. Isocitrate + NADP+ <=> 2-Oxoglutarate + CO2 + NADPH + H+ (R00267, EC 1.1.1.42). Catalysed by isocitrate dehydrogenase: K3U94_17940.
Step 10: Isocitrate <=> cis-Aconitate. Isocitrate <=> cis-Aconitate + H2O (R01900, EC 4.2.1.3). Catalysed by aconitate hydratase: K3U94_11790, acnA (K3U94_12590).
Step 11: cis-Aconitate <=> Citrate. Citrate <=> cis-Aconitate + H2O (R01325, EC 4.2.1.3). Catalysed by aconitate hydratase: K3U94_11790, acnA.
Step 12: Citrate <=> (3S)-Citryl-CoA. Reaction R01322. No gene is listed for this step.
Step 13: (3S)-Citryl-CoA <=> Oxaloacetate + Acetyl-CoA. Reaction R00354. No gene is listed for this step.

[Reductive pentose phosphate cycle (Calvin cycle) (module M00165, partly present)]
Step 1: CO2 + D-Ribulose 1,5-bisphosphate <=> 3-Phospho-D-glycerate. Reaction R00024. No gene is listed for this step.
Step 2: 3-Phospho-D-glycerate <=> 3-Phospho-D-glyceroyl phosphate. ATP + 3-Phospho-D-glycerate <=> ADP + 3-Phospho-D-glyceroyl phosphate (R01512, EC 2.7.2.3). Catalysed by phosphoglycerate kinase: K3U94_12780.
Step 3: 3-Phospho-D-glyceroyl phosphate <=> D-Glyceraldehyde 3-phosphate. D-Glyceraldehyde 3-phosphate + Orthophosphate + NAD+ <=> 3-Phospho-D-glyceroyl phosphate + NADH + H+ (R01061, EC 1.2.1.12). Catalysed by glyceraldehyde 3-phosphate dehydrogenase (phosphorylating): gap (K3U94_12785).
Step 4: D-Glyceraldehyde 3-phosphate <=> Glycerone phosphate (R01015, EC 5.3.1.1). Catalysed by triosephosphate isomerase (TIM): tpiA (K3U94_12775).
Step 5: D-Glyceraldehyde 3-phosphate + Glycerone phosphate <=> D-Fructose 1,6-bisphosphate. D-Fructose 1,6-bisphosphate <=> Glycerone phosphate + D-Glyceraldehyde 3-phosphate (R01068, EC 4.1.2.13). Catalysed by fructose-bisphosphate aldolase, class II: fbaA (K3U94_02080).
Step 6: D-Fructose 1,6-bisphosphate <=> D-Fructose 6-phosphate. D-Fructose 1,6-bisphosphate + H2O <=> D-Fructose 6-phosphate + Orthophosphate (R00762, EC 3.1.3.11). Catalysed by fructose-1,6-bisphosphatase II: glpX (K3U94_05870).
Step 7: D-Fructose 6-phosphate + D-Glyceraldehyde 3-phosphate <=> D-Erythrose 4-phosphate + D-Xylulose 5-phosphate. Reaction R01067 (tkt), as in step 8 of module M00004.
Step 8: D-Erythrose 4-phosphate + Glycerone phosphate <=> Sedoheptulose 1,7-bisphosphate. Sedoheptulose 1,7-bisphosphate <=> Glycerone phosphate + D-Erythrose 4-phosphate (R01829, EC 4.1.2.13). Catalysed by fructose-bisphosphate aldolase, class II: fbaA.
Step 9: From the product of step 7: D-Erythrose 4-phosphate + D-Fructose 6-phosphate <=> Sedoheptulose 7-phosphate + D-Glyceraldehyde 3-phosphate. Reaction R08575 (tal), as in step 7 of module M00004.
Step 10: From the product of step 8: Sedoheptulose 1,7-bisphosphate <=> Sedoheptulose 7-phosphate. Reaction R01845. No gene is listed for this step.
Step 11: Sedoheptulose 7-phosphate + D-Glyceraldehyde 3-phosphate <=> D-Ribose 5-phosphate + D-Xylulose 5-phosphate. Reaction R01641 (tkt), as in step 6 of module M00004.
Step 12: D-Ribose 5-phosphate <=> D-Ribulose 5-phosphate. Reaction R01056 (K3U94_07920), as in step 5 of module M00004.
Step 13: From the product of step 11: D-Xylulose 5-phosphate <=> D-Ribulose 5-phosphate. Reaction R01529 (rpe), as in step 4 of module M00004.
Step 14: D-Ribulose 5-phosphate <=> D-Ribulose 1,5-bisphosphate. Reaction R01523. No gene is listed for this step.

[F420 biosynthesis, archaea (module M00378, partly present)]
Step 1: 5-Amino-6-(1-D-ribitylamino)uracil <=> 5-Amino-5-(4-hydroxybenzyl)-6-(D-ribitylimino)-5,6-dihydrouracil. 5-Amino-6-(1-D-ribitylamino)uracil + L-Tyrosine + S-Adenosyl-L-methionine <=> 5-Amino-5-(4-hydroxybenzyl)-6-(D-ribitylimino)-5,6-dihydrouracil + Iminoglycine + L-Methionine + 5'-Deoxyadenosine (R12161, EC 2.5.1.147). Catalysed by FO synthase: K3U94_06425.
Step 2: 5-Amino-5-(4-hydroxybenzyl)-6-(D-ribitylimino)-5,6-dihydrouracil <=> 7,8-Didemethyl-8-hydroxy-5-deazariboflavin. 5-Amino-5-(4-hydroxybenzyl)-6-(D-ribitylimino)-5,6-dihydrouracil + S-Adenosyl-L-methionine <=> 7,8-Didemethyl-8-hydroxy-5-deazariboflavin + Ammonia + L-Methionine + 5'-Deoxyadenosine (R12162, EC 4.3.1.32). Catalysed by FO synthase: K3U94_06425.
Step 3: New starting compound: (2S)-2-Phospholactate <=> (2S)-Lactyl-2-diphospho-5'-guanosine. (2S)-2-Phospholactate + GTP <=> (2S)-Lactyl-2-diphospho-5'-guanosine + Diphosphate (R09397, EC 2.7.7.68). Catalysed by 2-phospho-L-lactate/phosphoenolpyruvate guanylyltransferase: cofC (K3U94_15365).
Step 4: (2S)-Lactyl-2-diphospho-5'-guanosine + 7,8-Didemethyl-8-hydroxy-5-deazariboflavin <=> Coenzyme F420-0. 7,8-Didemethyl-8-hydroxy-5-deazariboflavin + (2S)-Lactyl-2-diphospho-5'-guanosine <=> Coenzyme F420-0 + GMP (R09398, EC 2.7.8.28). Catalysed by LPPG:FO 2-phospho-L-lactate transferase: cofD (K3U94_17035).
Step 5: Coenzyme F420-0 <=> Coenzyme F420-1. Coenzyme F420-0 + GTP + L-Glutamate <=> Coenzyme F420-1 + GDP + Orthophosphate (R09399, EC 6.3.2.31). Catalysed by dehydro coenzyme F420 reductase / coenzyme F420-0:L-glutamate ligase / coenzyme F420-1:gamma-L-glutamate ligase: K3U94_17040.
Step 6: Coenzyme F420-1 <=> Coenzyme F420. Coenzyme F420-1 + GTP + L-Glutamate <=> Coenzyme F420 + GDP + Orthophosphate (R09400, EC 6.3.2.34). Catalysed by dehydro coenzyme F420 reductase / coenzyme F420-0:L-glutamate ligase / coenzyme F420-1:gamma-L-glutamate ligase: K3U94_17040.

[Denitrification, nitrate => nitrogen (module M00529, partly present)]
Step 1: Nitrate <=> Nitrite. Reaction R00798 (K3U94_06365, narH, narI), as in step 1 of module M00530.
Step 2: Nitrite <=> Nitric oxide. Nitric oxide + H2O + Ferricytochrome c <=> Nitrite + Ferrocytochrome c + H+ (R00783, EC 1.7.2.1). Catalysed by nitrite reductase (NO-forming): K3U94_07745. Alternatively: Nitric oxide + H2O + Oxidized azurin <=> Nitrite + Reduced azurin + H+ (R00785, EC 1.7.2.1). Catalysed by nitrite reductase (NO-forming): K3U94_07745.
Step 3: Nitric oxide <=> Nitrous oxide. 2 Nitric oxide + 2 Ferrocytochrome c + 2 H+ <=> Nitrous oxide + 2 Ferricytochrome c + H2O (R00294, EC 1.7.2.5). Catalysed by nitric oxide reductase subunit B: K3U94_16905.
Step 4: Nitrous oxide <=> Nitrogen. Reaction R02804. No gene is listed for this step.

[Further reactions]
  Acetyl-CoA <=> Malonyl-CoA. ATP + Acetyl-CoA + HCO3- <=> ADP + Orthophosphate + Malonyl-CoA (R00742, EC 6.4.1.2). Catalysed by acetyl-CoA carboxylase biotin carboxyl carrier protein: K3U94_16715; acetyl-CoA/propionyl-CoA/long-chain acyl-CoA carboxylase, biotin carboxylase, biotin carboxyl carrier protein: K3U94_17205; acetyl-CoA/propionyl-CoA carboxylase carboxyl transferase subunit: K3U94_09070.
  3-Hydroxypropionyl-CoA <=> Propenoyl-CoA. 3-Hydroxypropionyl-CoA <=> Propenoyl-CoA + H2O (R03045, EC 4.2.1.17). Catalysed by enoyl-CoA hydratase: K3U94_05700, K3U94_07765, K3U94_12610, K3U94_15845; 3-hydroxyacyl-CoA dehydrogenase / enoyl-CoA hydratase / 3-hydroxybutyryl-CoA epimerase: K3U94_04235.
  Propanoyl-CoA <=> (S)-Methylmalonyl-CoA. ATP + Propanoyl-CoA + HCO3- <=> ADP + Orthophosphate + (S)-Methylmalonyl-CoA (R01859, EC 6.4.1.3). Catalysed by acetyl-CoA/propionyl-CoA/long-chain acyl-CoA carboxylase, biotin carboxylase, biotin carboxyl carrier protein: K3U94_17205; acetyl-CoA/propionyl-CoA carboxylase carboxyl transferase subunit: K3U94_09070; propionyl-CoA/long-chain acyl-CoA carboxylase carboxyl transferase subunit: K3U94_17180; acyl-CoA carboxylase epsilon subunit: K3U94_17185.
  (S)-Methylmalonyl-CoA <=> (R)-Methylmalonyl-CoA. (R)-Methylmalonyl-CoA <=> (S)-Methylmalonyl-CoA (R02765, EC 5.1.99.1). Catalysed by methylmalonyl-CoA/ethylmalonyl-CoA epimerase: mce (K3U94_07405).
  (R)-Methylmalonyl-CoA <=> Succinyl-CoA (R00833, EC 5.4.99.2). Catalysed by methylmalonyl-CoA mutase: scpA (K3U94_12485), mutA (K3U94_12490); methylmalonyl-CoA mutase, N-terminal domain: K3U94_03960; methylmalonyl-CoA mutase, C-terminal domain: K3U94_03965.
  Crotonoyl-CoA <=> (S)-3-Hydroxybutanoyl-CoA. (S)-3-Hydroxybutanoyl-CoA <=> Crotonoyl-CoA + H2O (R03026, EC 4.2.1.17). Catalysed by enoyl-CoA hydratase: K3U94_05700, K3U94_07765, K3U94_12610, K3U94_15845; 3-hydroxyacyl-CoA dehydrogenase / enoyl-CoA hydratase / 3-hydroxybutyryl-CoA epimerase: K3U94_04235.
  (S)-3-Hydroxybutanoyl-CoA <=> Acetoacetyl-CoA. (S)-3-Hydroxybutanoyl-CoA + NAD+ <=> Acetoacetyl-CoA + NADH + H+ (R01975, EC 1.1.1.35). Catalysed by 3-hydroxyacyl-CoA dehydrogenase / enoyl-CoA hydratase / 3-hydroxybutyryl-CoA epimerase: K3U94_04235.
  Acetoacetyl-CoA <=> Acetyl-CoA. 2 Acetyl-CoA <=> CoA + Acetoacetyl-CoA (R00238, EC 2.3.1.16, 2.3.1.9). Catalysed by acetyl-CoA C-acetyltransferase: K3U94_01285, K3U94_04230, K3U94_04910, K3U94_05720, K3U94_07410, K3U94_09725, K3U94_10830, K3U94_11170, K3U94_19320, K3U94_20685, K3U94_20855, K3U94_20950; acetyl-CoA acyltransferase: K3U94_04095, K3U94_06200, K3U94_14495.
  (2S)-Ethylmalonyl-CoA <=> (2R)-Ethylmalonyl-CoA (R09979, EC 5.1.99.1). Catalysed by methylmalonyl-CoA/ethylmalonyl-CoA epimerase: mce.
  Oxaloacetate + Acetyl-CoA <=> Citrate. Citrate + CoA <=> Acetyl-CoA + H2O + Oxaloacetate (R00351, EC 2.3.3.1). Catalysed by citrate synthase: K3U94_04400, K3U94_04415, K3U94_06135.
  Isocitrate <=> Oxalosuccinate. Isocitrate + NADP+ <=> Oxalosuccinate + NADPH + H+ (R01899, EC 1.1.1.42). Catalysed by isocitrate dehydrogenase: K3U94_17940.
  Oxalosuccinate <=> 2-Oxoglutarate. Oxalosuccinate <=> 2-Oxoglutarate + CO2 (R00268, EC 1.1.1.42). Catalysed by isocitrate dehydrogenase: K3U94_17940.
  2-Oxoglutarate <=> L-Glutamate. L-Glutamate + NADP+ + H2O <=> 2-Oxoglutarate + Ammonia + NADPH + H+ (R00248, EC 1.4.1.13, 1.4.1.4). Catalysed by glutamate dehydrogenase (NADP+): gdhA (K3U94_05220); glutamate synthase (NADPH) large chain: gltB (K3U94_22780); glutamate synthase (NADPH) small chain: K3U94_22775.
  5-Aminopentanoate <=> 5-Oxopentanoate. 5-Aminopentanoate + 2-Oxoglutarate <=> 5-Oxopentanoate + L-Glutamate (R02274, EC 2.6.1.48). Catalysed by 4-aminobutyrate aminotransferase / (S)-3-amino-2-methylpropionate transaminase / 5-aminovalerate transaminase: gabT (K3U94_13410).
  5-Oxopentanoate <=> Glutarate. 5-Oxopentanoate + NAD+ + H2O <=> Glutarate + NADH + H+ (R02401, EC 1.2.1.20). Catalysed by succinate-semialdehyde dehydrogenase / glutarate-semialdehyde dehydrogenase: K3U94_01230, K3U94_01625, K3U94_18560, K3U94_20620.
  Glutaryl-CoA <=> Crotonoyl-CoA. Glutaryl-CoA + Electron-transferring flavoprotein <=> Crotonoyl-CoA + Reduced electron-transferring flavoprotein + CO2 (R02488, EC 1.3.8.6). Catalysed by glutaryl-CoA dehydrogenase: K3U94_02160.
  Glycine <=> L-Serine. 5,10-Methylenetetrahydrofolate + Glycine + H2O <=> Tetrahydrofolate + L-Serine (R00945, EC 2.1.2.1). Catalysed by glycine hydroxymethyltransferase: K3U94_05830.
  D-Glycerate <=> 2-Phospho-D-glycerate. D-Glycerate + ATP <=> 2-Phospho-D-glycerate + ADP (R08572, EC 2.7.1.165). Catalysed by glycerate 2-kinase: K3U94_09420.
  2-Phospho-D-glycerate <=> Phosphoenolpyruvate. 2-Phospho-D-glycerate <=> Phosphoenolpyruvate + H2O (R00658, EC 4.2.1.11). Catalysed by enolase 1/2/3: eno (K3U94_05510), eno (K3U94_14965).
  2-(1,2-Epoxy-1,2-dihydrophenyl)acetyl-CoA <=> 2-Oxepin-2(3H)-ylideneacetyl-CoA (R09837, EC 5.3.3.18). Catalysed by 2-(1,2-epoxy-1,2-dihydrophenyl)acetyl-CoA isomerase: K3U94_19335.
  3-Oxo-5,6-dehydrosuberyl-CoA <=> 5-Carboxy-2-pentenoyl-CoA. 3-Oxo-5,6-dehydrosuberyl-CoA + CoA <=> 5-Carboxy-2-pentenoyl-CoA + Acetyl-CoA (R09839, EC 2.3.1.223). Catalysed by 2-(1,2-epoxy-1,2-dihydrophenyl)acetyl-CoA isomerase: K3U94_19335.
  5-Carboxy-2-pentenoyl-CoA <=> (3S)-3-Hydroxyadipyl-CoA. 5-Carboxy-2-pentenoyl-CoA + H2O <=> (3S)-3-Hydroxyadipyl-CoA (R06942, EC 4.2.1.17). Catalysed by enoyl-CoA hydratase: K3U94_05700, K3U94_07765, K3U94_12610, K3U94_15845; 3-hydroxyacyl-CoA dehydrogenase / enoyl-CoA hydratase / 3-hydroxybutyryl-CoA epimerase: K3U94_04235.
  (3S)-3-Hydroxyadipyl-CoA <=> 3-Oxoadipyl-CoA. (3S)-3-Hydroxyadipyl-CoA + NAD+ <=> 3-Oxoadipyl-CoA + NADH + H+ (R06941, EC 1.1.1.157, 1.1.1.35). Catalysed by 3-hydroxybutyryl-CoA dehydrogenase: K3U94_02665; 3-hydroxyacyl-CoA dehydrogenase / enoyl-CoA hydratase / 3-hydroxybutyryl-CoA epimerase: K3U94_04235.
  3-Oxoadipyl-CoA <=> Succinyl-CoA. Succinyl-CoA + Acetyl-CoA <=> CoA + 3-Oxoadipyl-CoA (R00829, EC 2.3.1.16). Catalysed by acetyl-CoA acyltransferase: K3U94_04095, K3U94_06200, K3U94_14495.
  5,10-Methylenetetrahydromethanopterin <=> 5-Methyl-5,6,7,8-tetrahydromethanopterin. 5,10-Methylenetetrahydromethanopterin + Reduced coenzyme F420 <=> 5-Methyl-5,6,7,8-tetrahydromethanopterin + Coenzyme F420 (R04464, EC 1.5.98.2). Catalysed by 5,10-methylenetetrahydromethanopterin reductase: K3U94_10745.
  Acetate <=> Acetyl-CoA. ATP + Acetate + CoA <=> AMP + Diphosphate + Acetyl-CoA (R00235, EC 6.2.1.1). Catalysed by acetyl-CoA synthetase: acsA (K3U94_12950), acs (K3U94_21570).
  10-Formyltetrahydrofolate <=> 5,10-Methenyltetrahydrofolate. 5,10-Methenyltetrahydrofolate + H2O <=> 10-Formyltetrahydrofolate + H+ (R01655, EC 3.5.4.9). Catalysed by methylenetetrahydrofolate dehydrogenase (NADP+) / methenyltetrahydrofolate cyclohydrolase: K3U94_17995.
  5,10-Methenyltetrahydrofolate <=> 5,10-Methylenetetrahydrofolate. 5,10-Methylenetetrahydrofolate + NADP+ <=> 5,10-Methenyltetrahydrofolate + NADPH (R01220, EC 1.5.1.5). Catalysed by methylenetetrahydrofolate dehydrogenase (NADP+) / methenyltetrahydrofolate cyclohydrolase: K3U94_17995.
  Maleic acid <=> Fumarate (R01087, EC 5.2.1.1). Catalysed by maleate isomerase: K3U94_15465.
  (2R)-3-Sulfolactate <=> 3-Sulfopyruvate. (2R)-3-Sulfolactate + NAD+ <=> 3-Sulfopyruvate + NADH + H+ (R07136, EC 1.1.1.37). Catalysed by malate dehydrogenase: K3U94_06710.
  2-Hydroxycyclohexane-1-carbonyl-CoA <=> 2-Oxocyclohexane-1-carbonyl-CoA. 2-Hydroxycyclohexane-1-carbonyl-CoA + NAD+ <=> 2-Oxocyclohexane-1-carbonyl-CoA + NADH + H+ (R05582, EC 1.1.1.-). Catalysed by 2-hydroxycyclohexanecarboxyl-CoA dehydrogenase: K3U94_16760, K3U94_19690, K3U94_20115.
  3-Oxopropanoate <=> Acetyl-CoA. 3-Oxopropanoate + CoA + NAD+ <=> Acetyl-CoA + CO2 + NADH + H+ (R00705, EC 1.2.1.18, 1.2.1.27). Catalysed by malonate-semialdehyde dehydrogenase (acetylating) / methylmalonate-semialdehyde dehydrogenase: K3U94_18705.
  3-Oxopropanoate <=> Acetyl-CoA. 3-Oxopropanoate + CoA + NADP+ <=> Acetyl-CoA + CO2 + NADPH + H+ (R00706, EC 1.2.1.18). Catalysed by malonate-semialdehyde dehydrogenase (acetylating) / methylmalonate-semialdehyde dehydrogenase: K3U94_18705.
  D-Fructose 6-phosphate <=> D-Fructose 1,6-bisphosphate. ATP + D-Fructose 6-phosphate <=> ADP + D-Fructose 1,6-bisphosphate (R00756, EC 2.7.1.11). Catalysed by 6-phosphofructokinase 2: K3U94_12890; ATP-dependent phosphofructokinase / diphosphate-dependent phosphofructokinase: K3U94_03630, K3U94_15635.
  2-Oxo-2,3-dihydrofuran-5-acetate <=> 3-Oxoadipate. 2-Oxo-2,3-dihydrofuran-5-acetate + H2O <=> 3-Oxoadipate (R02991, EC 3.1.1.24). Catalysed by 3-oxoadipate enol-lactonase / 4-carboxymuconolactone decarboxylase: pcaC (K3U94_15525).
  Thiosulfate <=> Tetrathionate. 2 Thiosulfate + Decylubiquinone <=> Tetrathionate + Decylubiquinol (R07177, EC 1.8.5.2). Catalysed by thiosulfate dehydrogenase (quinone): K3U94_14325.
  Acetaldehyde <=> Acetate. Acetaldehyde + NAD+ + H2O <=> Acetate + NADH + H+ (R00710, EC 1.2.1.3). Catalysed by aldehyde dehydrogenase (NAD+): K3U94_01145, K3U94_15785, K3U94_19190, K3U94_19685, K3U94_19915, K3U94_20340, K3U94_22905.
  Acetaldehyde <=> Acetate. Acetaldehyde + NADP+ + H2O <=> Acetate + NADPH + H+ (R00711, EC 1.2.1.-). Catalysed by aldehyde dehydrogenase: K3U94_02585.
  Glycolate <=> Glyoxylate. Glycolate + Oxygen <=> Glyoxylate + Hydrogen peroxide (R00475, EC 1.1.3.15). Catalysed by glycolate dehydrogenase FAD-linked subunit: K3U94_06795, K3U94_08950.
  Glycolate <=> Glyoxylate. Glycolate + Acceptor <=> Glyoxylate + Reduced acceptor (R00476, EC 1.1.99.14). Catalysed by glycolate dehydrogenase FAD-linked subunit: K3U94_06795, K3U94_08950.
  Succinate + 2-Hydroxy-2,4-pentadienoate <=> 2-Hydroxy-6-oxonona-2,4-diene-1,9-dioate. 2-Hydroxy-2,4-pentadienoate + Succinate <=> 2-Hydroxy-6-oxonona-2,4-diene-1,9-dioate + H2O (R02603, EC 3.7.1.14). Catalysed by 2-hydroxy-6-oxonona-2,4-dienedioate hydrolase: K3U94_19605, K3U94_19735.
  (S)-Malate <=> Glyoxylate. (S)-Malate + CoA <=> Acetyl-CoA + H2O + Glyoxylate (R00472, EC 2.3.3.9). Catalysed by malate synthase: K3U94_11050.
  Pyruvate <=> Phosphoenolpyruvate. ATP + Pyruvate <=> ADP + Phosphoenolpyruvate (R00200, EC 2.7.1.40). Catalysed by pyruvate kinase: pyk (K3U94_12030).
  Phosphoenolpyruvate <=> Enolpyruvoyl-2-diphospho-5'-guanosine. Phosphoenolpyruvate + GTP <=> Enolpyruvoyl-2-diphospho-5'-guanosine + Diphosphate (R12646, EC 2.7.7.105). Catalysed by 2-phospho-L-lactate/phosphoenolpyruvate guanylyltransferase: cofC.
  Enolpyruvoyl-2-diphospho-5'-guanosine + 7,8-Didemethyl-8-hydroxy-5-deazariboflavin <=> Dehydro coenzyme F420-0. Enolpyruvoyl-2-diphospho-5'-guanosine + 7,8-Didemethyl-8-hydroxy-5-deazariboflavin <=> GMP + Dehydro coenzyme F420-0 (R12648, EC 2.7.8.28). Catalysed by LPPG:FO 2-phospho-L-lactate transferase: cofD.
  Dehydro coenzyme F420-0 <=> Coenzyme F420-0. Coenzyme F420-0 + FMN <=> Dehydro coenzyme F420-0 + Reduced FMN (R12720, EC 1.3.8.17). Catalysed by dehydro coenzyme F420 reductase / coenzyme F420-0:L-glutamate ligase / coenzyme F420-1:gamma-L-glutamate ligase: K3U94_17040.
  Pyruvate <=> Acetyl-CoA. Pyruvate + CoA + NAD+ <=> Acetyl-CoA + CO2 + NADH + H+ (R00209, EC 1.2.1.104). Catalysed by pyruvate dehydrogenase E1 component subunit alpha: pdhA (K3U94_12955); pyruvate dehydrogenase E1 component subunit beta: K3U94_12960; pyruvate dehydrogenase E1 component: aceE (K3U94_09100); dihydrolipoyl dehydrogenase: K3U94_00590, lpdA (K3U94_02620); pyruvate dehydrogenase E2 component (dihydrolipoyllysine-residue acetyltransferase): sucB (K3U94_09370), K3U94_12965.
  Succinate semialdehyde <=> Succinate. Succinate semialdehyde + NAD+ + H2O <=> Succinate + NADH + H+ (R00713, EC 1.2.1.16). Catalysed by succinate-semialdehyde dehydrogenase / glutarate-semialdehyde dehydrogenase: K3U94_01230, K3U94_01625, K3U94_18560, K3U94_20620.
  Succinate semialdehyde <=> Succinate. Succinate semialdehyde + NADP+ + H2O <=> Succinate + NADPH + H+ (R00714, EC 1.2.1.16, 1.2.1.79). Catalysed by succinate-semialdehyde dehydrogenase / glutarate-semialdehyde dehydrogenase: K3U94_01230, K3U94_01625, K3U94_18560, K3U94_20620.
  (S)-3-Hydroxybutanoyl-CoA <=> Acetoacetyl-CoA. (S)-3-Hydroxybutanoyl-CoA + NADP+ <=> Acetoacetyl-CoA + NADPH + H+ (R01976, EC 1.1.1.157). Catalysed by 3-hydroxybutyryl-CoA dehydrogenase: K3U94_02665.
  Oxaloacetate <=> Phosphoenolpyruvate. GTP + Oxaloacetate <=> GDP + Phosphoenolpyruvate + CO2 (R00431, EC 4.1.1.32). Catalysed by phosphoenolpyruvate carboxykinase (GTP): K3U94_01055.
  Oxaloacetate <=> Phosphoenolpyruvate. ITP + Oxaloacetate <=> IDP + Phosphoenolpyruvate + CO2 (R00726, EC 4.1.1.32). Catalysed by phosphoenolpyruvate carboxykinase (GTP): K3U94_01055.
  Adipyl-CoA <=> 5-Carboxy-2-pentenoyl-CoA. Adipyl-CoA + FAD <=> 5-Carboxy-2-pentenoyl-CoA + FADH2 (R06943, EC 1.3.99.-). Catalysed by acyl-CoA dehydrogenase: K3U94_10820.
  L-Glutamate <=> L-Glutamine. 2 L-Glutamate + NADP+ <=> L-Glutamine + 2-Oxoglutarate + NADPH + H+ (R00114, EC 1.4.1.13). Catalysed by glutamate synthase (NADPH) large chain: gltB; glutamate synthase (NADPH) small chain: K3U94_22775.
  L-Glutamate <=> 2-Oxoglutarate. L-Glutamate + NAD+ + H2O <=> 2-Oxoglutarate + Ammonia + NADH + H+ (R00243, EC 1.4.1.2). Catalysed by glutamate dehydrogenase: K3U94_07855.
  2-Oxoglutarate <=> Succinyl-CoA. 2-Oxoglutarate + CoA + NAD+ <=> Succinyl-CoA + CO2 + NADH + H+ (R08549, EC 1.2.1.105). Catalysed by dihydrolipoyl dehydrogenase: K3U94_00590, lpdA; multifunctional 2-oxoglutarate metabolism enzyme: K3U94_06735.
  L-Glutamate <=> 4-Aminobutanoate. L-Glutamate <=> 4-Aminobutanoate + CO2 (R00261, EC 4.1.1.15). Catalysed by glutamate decarboxylase: K3U94_18270.
  4-Aminobutanoate <=> Succinate semialdehyde. 4-Aminobutanoate + 2-Oxoglutarate <=> Succinate semialdehyde + L-Glutamate (R01648, EC 2.6.1.19). Catalysed by 4-aminobutyrate aminotransferase / (S)-3-amino-2-methylpropionate transaminase / 5-aminovalerate transaminase: gabT.
  L-Glutamate <=> L-Glutamyl-tRNA(Glu). tRNA(Glu) + L-Glutamate + ATP <=> L-Glutamyl-tRNA(Glu) + Diphosphate + AMP (R05578, EC 6.1.1.17). Catalysed by glutamyl-tRNA synthetase: gltX (K3U94_15415).
  L-Glutamyl-tRNA(Glu) <=> (S)-4-Amino-5-oxopentanoate. L-Glutamyl-tRNA(Glu) + NADPH + H+ <=> (S)-4-Amino-5-oxopentanoate + tRNA(Glu) + NADP+ (R04109, EC 1.2.1.70). Catalysed by glutamyl-tRNA reductase: K3U94_02910.
  (S)-4-Amino-5-oxopentanoate <=> 5-Aminolevulinate. 5-Aminolevulinate <=> (S)-4-Amino-5-oxopentanoate (R02272, EC 5.4.3.8). Catalysed by glutamate-1-semialdehyde 2,1-aminomutase: hemL (K3U94_03020).
  5-Aminolevulinate <=> Porphobilinogen. 2 5-Aminolevulinate <=> Porphobilinogen + 2 H2O (R00036, EC 4.2.1.24). Catalysed by porphobilinogen synthase: hemB (K3U94_02925).
  Porphobilinogen <=> Hydroxymethylbilane. 4 Porphobilinogen + H2O <=> Hydroxymethylbilane + 4 Ammonia (R00084, EC 2.5.1.61). Catalysed by hydroxymethylbilane synthase: hemC (K3U94_02915).
  Hydroxymethylbilane <=> Uroporphyrinogen III. Hydroxymethylbilane <=> Uroporphyrinogen III + H2O (R03165, EC 4.2.1.75). Catalysed by uroporphyrinogen-III synthase: K3U94_01360; uroporphyrinogen III methyltransferase / synthase: K3U94_02920.
  Uroporphyrinogen III <=> Precorrin 2. 2 S-Adenosyl-L-methionine + Uroporphyrinogen III <=> 2 S-Adenosyl-L-homocysteine + Precorrin 2 (R03194, EC 2.1.1.107). Catalysed by uroporphyrin-III C-methyltransferase / precorrin-2 dehydrogenase / sirohydrochlorin ferrochelatase: cobA (K3U94_14670); uroporphyrinogen III methyltransferase / synthase: K3U94_02920.
  Precorrin 2 <=> Sirohydrochlorin. Precorrin 2 + NAD+ <=> Sirohydrochlorin + NADH + H+ (R03947, EC 1.3.1.76). Catalysed by uroporphyrin-III C-methyltransferase / precorrin-2 dehydrogenase / sirohydrochlorin ferrochelatase: cobA.
  Isocitrate <=> Glyoxylate. Isocitrate <=> Succinate + Glyoxylate (R00479, EC 4.1.3.1). Catalysed by isocitrate/methylisocitrate lyase: aceA.
  3-Phospho-D-glycerate <=> 3-Phosphonooxypyruvate. 3-Phospho-D-glycerate + NAD+ <=> 3-Phosphonooxypyruvate + NADH + H+ (R01513, EC 1.1.1.95). Catalysed by D-3-phosphoglycerate dehydrogenase / 2-oxoglutarate reductase: serA (K3U94_15545).
